SRR9274601.asm1 (Gibbons-Lab/2021_microbiome_course_data): Pyrimidine catabolism
Organism: an organism or community that the file does not name
3 reactions and 3 genes.
The model file names no subsystems; reactions are grouped by the subsystem or pathway that their identifiers have in BiGG, VMH, KEGG or MetaCyc, so a group may be only a fragment of its pathway.

1. Dihydropyrimidinase (dihydrothymine), EC 3.5.2.2
   5,6-Dihydrothymine + H2O → 3-Ureidoisobutyrate + H+  (cytosol)
   Genes: k141_287_61

2. Dihydrouracil dehydrogenase (NADP), EC 1.3.1.2
   5,6-dihydrouracil + NADP+ ⇌ H+ + NADPH + Uracil  (cytosol)
   Genes: k141_111_19 or (k141_111_19 and k141_55_17)

3. Dihydrothymin dehydrogenase (NADP), EC 1.3.1.2
   5,6-Dihydrothymine + NADP+ ⇌ H+ + NADPH + Thymine  (cytosol)
   Genes: k141_111_19 or (k141_111_19 and k141_55_17)